A KEGG organism pathway
Organism: Staphylococcus aureus subsp. aureus ST228/10497 (MRSA) (Prokaryotes > Bacteria > Bacilli > Staphylococcus)
The steps and any description are KEGG's general ones. This genome's genes are matched to them by orthology.

Reactions
  5-Oxoproline => L-Glutamate. ATP + 5-Oxoproline + 2 H2O <=> ADP + Orthophosphate + L-Glutamate (R00251, EC 3.5.2.9). Catalysed by 5-oxoprolinase (ATP-hydrolysing) subunit A: SAI2T2_1011680.
  NADPH + Glutathione disulfide => NADP+ + Glutathione. 2 Glutathione + NADP+ <=> Glutathione disulfide + NADPH + H+ (R00115, EC 1.8.1.7). Catalysed by glutathione reductase (NADPH): SAI2T2_20220.
  Glutathione => Glutathione disulfide. Hydrogen peroxide + 2 Glutathione <=> Glutathione disulfide + 2 H2O (R00274, EC 1.11.1.9). Catalysed by glutathione peroxidase: bsaA (SAI2T2_1009410), SAI2T2_1019600.
  Glutathione => Cys-Gly + L-Glutamate. Glutathione + H2O <=> Cys-Gly + L-Glutamate (R00494, EC 3.4.19.13). Catalysed by gamma-glutamyltranspeptidase / glutathione hydrolase: SAI2T2_1001560.
  Cys-Gly => Glycine + L-Cysteine. Cys-Gly + H2O <=> L-Cysteine + Glycine (R00899, EC 3.4.11.1). Catalysed by leucyl aminopeptidase: ampA (SAI2T2_1006610).
  Glutathione + L-Amino acid => (5-L-Glutamyl)-L-amino acid + Cys-Gly. Glutathione + L-Amino acid <=> Cys-Gly + (5-L-Glutamyl)-L-amino acid (R01262, EC 2.3.2.2). Catalysed by gamma-glutamyltranspeptidase / glutathione hydrolase: SAI2T2_1001560.
  R-S-Glutathione => R-S-Cysteinylglycine + L-Glutamate. R-S-Glutathione + H2O <=> R-S-Cysteinylglycine + L-Glutamate (R03916, EC 2.3.2.2). Catalysed by gamma-glutamyltranspeptidase / glutathione hydrolase: SAI2T2_1001560.
  R-S-Cysteinylglycine => S-Substituted L-cysteine + Glycine. R-S-Cysteinylglycine + H2O <=> S-Substituted L-cysteine + Glycine (R04951, EC 3.4.11.1). Catalysed by leucyl aminopeptidase: ampA.
  NADP+ => NADPH. Isocitrate + NADP+ <=> 2-Oxoglutarate + CO2 + NADPH + H+ (R00267, EC 1.1.1.42). Catalysed by isocitrate dehydrogenase: citC (SAI2T2_1012360).
  NADP+ => NADPH. 6-Phospho-D-gluconate + NADP+ <=> D-Ribulose 5-phosphate + CO2 + NADPH + H+ (R01528, EC 1.1.1.44). Catalysed by 6-phosphogluconate dehydrogenase: gnd (SAI2T2_1011000).
  NADP+ => NADPH. beta-D-Glucose 6-phosphate + NADP+ <=> D-Glucono-1,5-lactone 6-phosphate + NADPH + H+ (R02736, EC 1.1.1.363, 1.1.1.49). Catalysed by glucose-6-phosphate 1-dehydrogenase: SAI2T2_1010950.

Name of this pathway: Glutathione metabolism - Staphylococcus aureus subsp. aureus ST228/10497 (MRSA)
KEGG pathway sauj00480
Class: Metabolism > Metabolism of other amino acids
